AGORA2 Staphylococcus epidermidis 528m: Glyoxylate and dicarboxylate metabolism
Organism: Staphylococcus epidermidis 528m
6 reactions and 7 genes.

- Formate + NAD+ → CO2 + NADH in the cytosol. Formate Dehydrogenase (EC 1.2.1.2), encoded by H701_RS10210 or H701_RS10215. Rhea 15988; KEGG R00519; MetaNetX MNXR99475.
- Oxidized ferredoxin + 2 L-glutamate ⇌ 2-Oxoglutarate + Reduced ferredoxin + L-glutamine in the cytosol. glu-L[c]:ferredoxin oxidoreductase (transaminating) (EC 1.4.7.1), encoded by 1294272.3.1783_5.peg. MetaNetX MNXR35431.
- glyoxylate + H2O + NAD+ → 2 H+ + NADH + oxalate(2-) in the cytosol. Glyoxylate Oxidase, encoded by H701_RS02675 or H701_RS03150. MetaNetX MNXR100304.
- glyoxylate + H+ + NADH → glycolate + NAD+ in the cytosol. Glycolate dehydrogenase (NAD) (EC 1.1.1.26), encoded by H701_RS11665 and H701_RS11665. MetaNetX MNXR2759.
- glyoxylate + H+ + NADPH → glycolate + NADP+ in the cytosol. Glycolate Dehydrogenase (NADP) (EC 1.1.1.79), encoded by H701_RS11665 and H701_RS11665. Rhea 10995; KEGG R00465; MetaNetX MNXR100332.
- 2-phosphonatoglycolate(3-) + H2O → glycolate + phosphate in the cytosol. Phosphoglycolate Phosphatase (EC 3.1.3.18), encoded by H701_RS12080. MetaNetX MNXR4193.

Genes: H701_RS10210, H701_RS10215, 1294272.3.1783_5.peg, H701_RS02675, H701_RS03150, H701_RS11665, H701_RS12080